One subsystem of Path2Models BMID000000142755, a genome-scale metabolic model of Mannheimia haemolytica USDA-ARS-USMARC-183: 2 reactions and 1 gene.
The model assigns no subsystems; reactions are grouped by the KEGG pathway of their KEGG reaction, so a group may be only a fragment of its pathway. Arrows are two-way because the pipeline did not curate directions.

1. trans-3-Chloro-2-propene-1-ol:NAD+ oxidoreductase, EC 1.1.1.1
   H(+) + NADH(2-) + trans-3-Chloroallyl aldehyde ⇌ 3-chloroprop-2-en-1-ol + NAD(+)  (intracellular)
   Genes: D650_8520
   KEGG R05233

2. cis-3-chloro-2-propene-1-ol:NAD+ oxidoreductase, EC 1.1.1.1
   H(+) + NADH(2-) + cis-3-Chloroallyl aldehyde ⇌ cis-3-chloroprop-2-en-1-ol + NAD(+)  (intracellular)
   Genes: D650_8520
   KEGG R05234

Subsystem: Chloroalkane and chloroalkene degradation